One subsystem of iNS937 (AdrianoSilva19/Lipid_GEM), a genome-scale metabolic model of an organism or community that the file does not name: 9 reactions and 11 genes.

1. aspartate kinase, EC 2.7.2.4
   L-Aspartate + ATP → 4-Phospho-L-aspartate + ADP  (H)
   Genes: NSV4U002734.m.18856 or evm.model.NODE_14507_length_122425_cov_25.969965.30

2. aspartate-semialdehyde dehydrogenase, EC 1.2.1.11
   4-Phospho-L-aspartate + H+ + NADPH → L-Aspartate 4-semialdehyde + NADP+ + Phosphate  (H)
   Genes: NSV4U006265.m.24080

3. homoserine dehydrogenase, EC 1.1.1.3
   L-Aspartate 4-semialdehyde + H+ + NADPH → L-Homoserine + NADP+  (H)
   Genes: evm.model.NODE_14507_length_122425_cov_25.969965.30 or evm.model.NODE_2458_length_54106_cov_37.881863.2

4. dihydrodipicolinate synthase
   L-Aspartate 4-semialdehyde + Pyruvate → 2,3-Dihydrodipicolinate + H+ + 2 H2O  (cytoplasm)
   Genes: evm.model.NODE_11607_length_184900_cov_29.551151.4

5. dihydrodipicolinate reductase, EC 1.5.1.34
   2,3-Dihydrodipicolinate + H+ + NADPH → NADP+ + 2,3,4,5-Tetrahydrodipicolinate  (cytoplasm)
   Genes: NSV4U005987.m.23743

6. LL-diaminopimelate aminotransferase
   L-Glutamate + H+ + H2O + 2,3,4,5-Tetrahydrodipicolinate ⇌ LL-2,6-Diaminoheptanedioate + 2-Oxoglutarate  (cytoplasm)
   Genes: NSV4U001538.m.16869

7. diaminopimelate epimerase
   LL-2,6-Diaminoheptanedioate ⇌ meso-2,6-Diaminoheptanedioate  (cytoplasm)
   Genes: NSV4U005859.m.23558

8. diaminopimelate decarboxylase, EC 4.1.1.20
   meso-2,6-Diaminoheptanedioate + H+ → CO2 + L-Lysine  (cytoplasm)
   Genes: evm.model.NODE_17884_length_137494_cov_25.776928.10

9. lysine---tRNA ligase
   ATP + L-Lysine + tRNA(Lys) → AMP + H+ + L-Lysine-tRNA (Lys) + Diphosphate  (mitochondrion)
   Genes: NSV4U002026.m.17724 or evm.model.NODE_2730_length_33101_cov_31.939217.9

Genes: NSV4U006265.m.24080, NSV4U002734.m.18856, evm.model.NODE_14507_length_122425_cov_25.969965.30, evm.model.NODE_2458_length_54106_cov_37.881863.2, NSV4U001538.m.16869, evm.model.NODE_17884_length_137494_cov_25.776928.10, NSV4U005859.m.23558, evm.model.NODE_11607_length_184900_cov_29.551151.4, NSV4U005987.m.23743, NSV4U002026.m.17724, evm.model.NODE_2730_length_33101_cov_31.939217.9

Subsystem: Lysine biosynthesis